Others in Bacteroides fragilis CL07T12C05
Subsystem of AGORA2 Bacteroides fragilis CL07T12C05, a genome-scale metabolic model of Bacteroides fragilis CL07T12C05, version 2.01. It holds 4 reactions and 6 genes.

reaction | equation | compartment | EC | gene rule | PMID
OXAMTC: oxamate transcarbamoylase | Oxalureate + hydrogenphosphate → Carbamoyl phosphate + Oxamate | cytosol | 2.1.3.5 | HMPREF1056_RS19385 | -
PRODTHLOX: NADPH protein-disulfide oxidoreductase | Nicotinamide adenine dinucleotide phosphate + Protein dithiol ⇌ proton + Nicotinamide adenine dinucleotide phosphate - reduced + Protein disulfide | cytosol | - | HMPREF1056_RS03890 | -
TPRDPCOAS: triphosphoribosyl-dephospho-CoA synthase | ATP + Dephospho-CoA + proton ⇌ Adenine + 2-(5-triphosphoribosyl)-3-dephospho-CoA | cytosol | - | WP_005791972.1 or HMPREF1056_RS02075 | -
TRDOXOX: Peptide-methionine thioredoxin-disulfide S-oxidoreductase | Water + Peptide-L-methionine + Oxidized thioredoxin ⇌ Peptide-L-methionine (R)-S-oxide + Reduced thioredoxin | cytosol | - | WP_005797827.1 or HMPREF1056_RS07560 | -